KBase model GCF_000021865.1: Vitamin B6 metabolism
Organism: Rhodobacter capsulatus SB 1003
8 reactions and 8 genes.
The model file names no subsystems; reactions are grouped by the subsystem or pathway that their identifiers have in BiGG, VMH, KEGG or MetaCyc, so a group may be only a fragment of its pathway.

1. pyridoxine 5'-phosphate synthase (rxn04070_c0), EC 2.6.99.2
   1-deoxy-D-xylulose5-phosphate + 3-Amino-2-oxopropyl phosphate -> 2 H2O + Phosphate + H+ + Pyridoxine phosphate  (cytosol)
   Genes: RCAP_RS16380
   KEGG R05838

2. Pyridoxine 5-phosphate:oxygen oxidoreductase (deaminating) (rxn00209_c0), EC 1.4.3.5
   O2 + Pyridoxine phosphate -> Pyridoxal phosphate + H2O2  (cytosol)
   Genes: pdxH
   KEGG R00278

3. D-erythrose 4-phosphate:NAD+ oxidoreductase (rxn01331_c0), EC 1.2.1.72
   H2O + NAD + D-Erythrose4-phosphate -> NADH + 2 H+ + 4-Phosphoerythronate  (cytosol)
   Genes: RCAP_RS10290 and gap and gap and RCAP_RS17905
   KEGG R01825

4. Pyridoxamine-5'-phosphate:oxygen oxidoreductase (deaminating) (rxn00208_c0), EC 1.4.3.5
   H2O + O2 + Pyridoxamine phosphate -> NH3 + Pyridoxal phosphate + H2O2  (cytosol)
   Genes: pdxH
   KEGG R00277

5. NAD-dependent threonine 4-phosphate dehydrogenase (rxn03951_c0), EC 1.1.1.262
   NAD + 4-(Phosphonooxy)-threonine <-> NADH + H+ + 2-Amino-3-oxo-4-phosphonooxybutyrate  (cytosol)
   Genes: pdxA
   KEGG R05681

6. O-Phospho-4-hydroxy-L-threonine phospho-lyase (adding water) (rxn03446_c0), EC 4.2.3.1
   H2O + 4-(Phosphonooxy)-threonine -> Phosphate + 4-Hydroxy-L-threonine  (cytosol)
   Genes: thrC
   KEGG R05086

7. O-Phospho-4-hydroxy-L-threonine:2-oxoglutarate aminotransferase (rxn03445_c0), EC 2.6.1.52
   2-Oxoglutarate + 4-(Phosphonooxy)-threonine <-> L-Glutamate + 2-Oxo-3-hydroxy-4-phosphobutanoate  (cytosol)
   Genes: RCAP_RS17050
   KEGG R05085

8. Pyridoxal 5-phosphate synthase (rxn05144_c0)
   L-Glutamine + Glyceraldehyde3-phosphate + D-Ribulose5-phosphate -> 3 H2O + Phosphate + Pyridoxal phosphate + L-Glutamate + H+  (cytosol)